thyroid hormone metabolism I (via deiodination) in an organism or community that the file does not name
Subsystem of metacyc_16_0_correct_with_REVERSE (sthiele/pyasp), a genome-scale metabolic model of an organism or community that the file does not name. It holds 11 reactions.
The model file names no subsystems; reactions are grouped by the subsystem or pathway that their identifiers have in BiGG, VMH, KEGG or MetaCyc, so a group may be only a fragment of its pathway.

1. 3,3',5'-triiodo-L-thyronine 3-deiodinase
   3,3+,5+-triiodo-L-thyronine: C15H12NO4I3 + a reduced electron acceptor: => 3+,5+-diiodothyronine: C15H13NO4I2 + an oxidized electron acceptor: + iodide: I + H+: H  (CCO-CYTOSOL)

2. 3',5'-diiodothyronine 5'-deiodinase
   3+,5+-diiodothyronine: C15H13NO4I2 + a reduced electron acceptor: => 3+-monoiodothyronine: C15H14NO4I + an oxidized electron acceptor: + iodide: I + H+: H  (CCO-CYTOSOL)

3. 3'-momoiodothyronine 3'-deiodinase
   3+-monoiodothyronine: C15H14NO4I + a reduced electron acceptor: => L-thyronine: C15H15NO4 + an oxidized electron acceptor: + iodide: I + H+: H  (CCO-CYTOSOL)

4. 3,3',5'-triiodo-L-thyronine 5'-deiodinase
   3,3+,5+-triiodo-L-thyronine: C15H12NO4I3 + a reduced electron acceptor: => 3,3+-diiodothyronine: C15H13NO4I2 + iodide: I + an oxidized electron acceptor: + H+: H  (CCO-CYTOSOL)

5. 3,3'-diiodothyronine 3'-deiodinase
   3,3+-diiodothyronine: C15H13NO4I2 + a reduced electron acceptor: => 3-monoiodothyronine: C15H14NO4I + an oxidized electron acceptor: + iodide: I + H+: H  (CCO-CYTOSOL)

6. 3-momoiodothyronine 3-deiodinase
   3-monoiodothyronine: C15H14NO4I + a reduced electron acceptor: => L-thyronine: C15H15NO4 + an oxidized electron acceptor: + iodide: I + H+: H  (CCO-CYTOSOL)

7. 3,3'-diiodothyronine 3-deiodinase
   3,3+-diiodothyronine: C15H13NO4I2 + a reduced electron acceptor: => 3+-monoiodothyronine: C15H14NO4I + an oxidized electron acceptor: + iodide: I + H+: H  (CCO-CYTOSOL)

8. L-thyroxine iodohydrolase (reducing)
   L-thyroxine: C15H11NO4I4 + a reduced electron acceptor: => 3,5,3+-triiodo-L-thyronine: C15H12NO4I3 + iodide: I + an oxidized electron acceptor: + H+: H  (CCO-CYTOSOL)

9. 3,5,3'-triiodo-L-thyronine 3'-deiodinase
   3,5,3+-triiodo-L-thyronine: C15H12NO4I3 + a reduced electron acceptor: => 3,5-diiodothyronine: C15H13NO4I2 + an oxidized electron acceptor: + iodide: I + H+: H  (CCO-CYTOSOL)

10. 3,5-diiodothyronine 5-deiodinase
   3,5-diiodothyronine: C15H13NO4I2 + a reduced electron acceptor: => 3-monoiodothyronine: C15H14NO4I + an oxidized electron acceptor: + iodide: I + H+: H  (CCO-CYTOSOL)

11. 3,5,3'-triiodo-L-thyronine 5-deiodinase
   3,5,3+-triiodo-L-thyronine: C15H12NO4I3 + a reduced electron acceptor: => 3,3+-diiodothyronine: C15H13NO4I2 + iodide: I + an oxidized electron acceptor: + H+: H  (CCO-CYTOSOL)